One subsystem of Pseudomonas_E_iridis_S35_bc30__testmultiplegenomes_RAST_fbamodel_SEED_model (TheMEMOLab/SalmonMicrobialGenomeAtlas_SMGA), a genome-scale metabolic model of an organism or community that the file does not name: 11 reactions and 9 genes.
The model file names no subsystems; reactions are grouped by the subsystem or pathway that their identifiers have in BiGG, VMH, KEGG or MetaCyc, so a group may be only a fragment of its pathway.

1. pyridoxine 5'-phosphate synthase, EC 2.6.99.2
   1-deoxy-D-xylulose5-phosphate + 3-Amino-2-oxopropyl phosphate -> 2 H2O + Phosphate + H+ + Pyridoxine phosphate  (cytosol_0)
   Genes: Pseudomonas_E_iridis_S35_bc30__testmultiplegenomes.RAST.CDS.4493

2. Pyridoxine 5-phosphate:oxygen oxidoreductase (deaminating), EC 1.4.3.5
   O2 + Pyridoxine phosphate -> Pyridoxal phosphate + H2O2  (cytosol_0)
   Genes: Pseudomonas_E_iridis_S35_bc30__testmultiplegenomes.RAST.CDS.4252

3. D-erythrose 4-phosphate:NAD+ oxidoreductase, EC 1.2.1.72
   H2O + NAD + D-Erythrose4-phosphate -> NADH + 2 H+ + 4-Phosphoerythronate  (cytosol_0)
   Genes: Pseudomonas_E_iridis_S35_bc30__testmultiplegenomes.RAST.CDS.214

4. 4-phospho-D-erythronate:NAD+ 2-oxidoreductase, EC 1.1.1.290
   NAD + 4-Phosphoerythronate <-> NADH + H+ + 2-Oxo-3-hydroxy-4-phosphobutanoate  (cytosol_0)
   Genes: Pseudomonas_E_iridis_S35_bc30__testmultiplegenomes.RAST.CDS.1647 or Pseudomonas_E_iridis_S35_bc30__testmultiplegenomes.RAST.CDS.1648

5. O-Phospho-4-hydroxy-L-threonine:2-oxoglutarate aminotransferase, EC 2.6.1.52
   2-Oxoglutarate + 4-(Phosphonooxy)-threonine <-> L-Glutamate + 2-Oxo-3-hydroxy-4-phosphobutanoate  (cytosol_0)
   Genes: Pseudomonas_E_iridis_S35_bc30__testmultiplegenomes.RAST.CDS.1470

6. NAD-dependent threonine 4-phosphate dehydrogenase, EC 1.1.1.262
   NAD + 4-(Phosphonooxy)-threonine <-> NADH + H+ + 2-Amino-3-oxo-4-phosphonooxybutyrate  (cytosol_0)
   Genes: Pseudomonas_E_iridis_S35_bc30__testmultiplegenomes.RAST.CDS.344

7. ATP:pyridoxal 5'-phosphotransferase, EC 2.7.1.35
   ATP + Pyridoxal -> ADP + Pyridoxal phosphate + H+  (cytosol_0)
   Genes: Pseudomonas_E_iridis_S35_bc30__testmultiplegenomes.RAST.CDS.5627

8. O-Phospho-4-hydroxy-L-threonine phospho-lyase (adding water), EC 4.2.3.1
   H2O + 4-(Phosphonooxy)-threonine -> Phosphate + 4-Hydroxy-L-threonine  (cytosol_0)
   Genes: Pseudomonas_E_iridis_S35_bc30__testmultiplegenomes.RAST.CDS.4462

9. ATP pyridoxine 5 phosphotransferase, EC 2.7.1.-, 2.7.1.35
   ATP + Pyridoxol -> ADP + H+ + Pyridoxine phosphate  (cytosol_0)
   Genes: Pseudomonas_E_iridis_S35_bc30__testmultiplegenomes.RAST.CDS.5627

10. ATP:pyridoxal 5'-phosphotransferase, EC 2.7.1.35
   ATP + PM -> ADP + H+ + Pyridoxamine phosphate  (cytosol_0)
   Genes: Pseudomonas_E_iridis_S35_bc30__testmultiplegenomes.RAST.CDS.5627

11. Pyridoxamine-5'-phosphate:oxygen oxidoreductase (deaminating), EC 1.4.3.5
   H2O + O2 + Pyridoxamine phosphate -> NH3 + Pyridoxal phosphate + H2O2  (cytosol_0)
   Genes: Pseudomonas_E_iridis_S35_bc30__testmultiplegenomes.RAST.CDS.4252

Genes: Pseudomonas_E_iridis_S35_bc30__testmultiplegenomes.RAST.CDS.4493, Pseudomonas_E_iridis_S35_bc30__testmultiplegenomes.RAST.CDS.214, Pseudomonas_E_iridis_S35_bc30__testmultiplegenomes.RAST.CDS.4252, Pseudomonas_E_iridis_S35_bc30__testmultiplegenomes.RAST.CDS.344, Pseudomonas_E_iridis_S35_bc30__testmultiplegenomes.RAST.CDS.1647, Pseudomonas_E_iridis_S35_bc30__testmultiplegenomes.RAST.CDS.1648, Pseudomonas_E_iridis_S35_bc30__testmultiplegenomes.RAST.CDS.5627, Pseudomonas_E_iridis_S35_bc30__testmultiplegenomes.RAST.CDS.4462, Pseudomonas_E_iridis_S35_bc30__testmultiplegenomes.RAST.CDS.1470

Subsystem: Vitamin B6 metabolism